One subsystem of Lactobacillus plantarum strain FlyG9.2.5 (Tjmoutinho/Lactobacillus), a genome-scale metabolic model of Lactiplantibacillus plantarum: 18 reactions and 5 genes.
The model file names no subsystems; reactions are grouped by the subsystem or pathway that their identifiers have in BiGG, VMH, KEGG or MetaCyc, so a group may be only a fragment of its pathway.

1. precorrin-8X methylmutase, EC 5.4.1.2, 5.4.99.60
   2 H+ + Cobalt-precorrin 8 <-> Cobyrinate  (cytosol)
   Genes: 1590_._611_._peg_._3249

2. Precorrin 8X 11,12-methylmutase, EC 5.4.1.2, 5.4.99.61
   3 H+ + Precorrin 8 <-> Hydrogenobyrinate  (cytosol)
   Genes: 1590_._611_._peg_._3249

3. rxn06887, EC 6.3.5.9
   2 H2O + 2 ATP + 2 L-Glutamine + Hydrogenobyrinate <-> 2 ADP + 2 Phosphate + 2 L-Glutamate + 2 H+ + Hydrogenobyrinate diamide  (cytosol)
   Genes: 1590_._611_._peg_._2529

4. L-Glutamate:tRNA(Glu) ligase (AMP-forming), EC 6.1.1.17, 6.1.1.24
   ATP + L-Glutamate + tRNA-Glu -> PPi + AMP + H+ + L-Glutamyl-tRNA-Glu  (cytosol)
   Genes: 1590_._611_._peg_._948

5. protoheme ferro-lyase (protoporphyrin-forming), EC 4.99.1.1
   Protoporphyrin + Fe2+ <-> Heme + 2 H+  (cytosol)
   Genes: 1590_._611_._peg_._2401

6. ATP:cobinamide Cobeta-adenosyltransferase, EC 2.5.1.17
   ATP + H+ + Cobinamide -> Triphosphate + Adenosyl cobinamide  (cytosol)

7. Adenosyl cobinamide kinase, EC 2.7.1.156
   ATP + Adenosyl cobinamide <-> ADP + H+ + Adenosyl cobinamide phosphate  (cytosol)
   Genes: 1590_._611_._peg_._345

8. rxn04413, EC 2.7.1.156
   GTP + Adenosyl cobinamide <-> GDP + H+ + Adenosyl cobinamide phosphate  (cytosol)
   Genes: 1590_._611_._peg_._345

9. Adenosyl cobinamide phosphate guanyltransferase, EC 2.7.7.62
   GTP + Adenosyl cobinamide phosphate -> PPi + H+ + Adenosylcobinamide-GDP  (cytosol)

10. Adenosylcobalamin 5'-phosphate synthase, EC 2.7.8.26
   alpha-Ribazole + Adenosylcobinamide-GDP -> H+ + GMP + Calomide  (cytosol)

11. Nicotinate-nucleotide:dimethylbenzimidazole phospho-D-ribosyltransferase, EC 2.4.2.21
   Nicotinate ribonucleotide + Dimethylbenzimidazole -> H+ + Niacin + alpha-Ribazole 5'-phosphate  (cytosol)

12. alpha-ribazole 5-phosphate phosphatase, EC 3.1.3.73
   H2O + alpha-Ribazole 5'-phosphate -> Phosphate + alpha-Ribazole  (cytosol)

13. Protoporphyrinogen-IX:oxygen oxidoreductase, EC 1.3.3.4
   6 H2O + 2 Protoporphyrin -> 3 O2 + 2 ProtoporphyrinogenIX  (cytosol)

14. Coproporphyrinogen:oxygen oxidoreductase(decarboxylating), EC 1.3.3.3
   2 H2O + 2 CO2 + ProtoporphyrinogenIX -> O2 + 2 H+ + CoproporphyrinogenIII  (cytosol)

15. Uroporphyrinogen-III carboxy-lyase, EC 4.1.1.37
   4 CO2 + CoproporphyrinogenIII -> 4 H+ + UroporphyrinogenIII  (cytosol)

16. S-Adenosyl-L-methionine:uroporphyrin-III C-methyltransferase, EC 2.1.1.107
   2 S-Adenosyl-L-methionine + UroporphyrinogenIII -> 2 S-Adenosyl-homocysteine + H+ + Precorrin 2  (cytosol)

17. S-Adenosyl-L-methionine:uroporphyrin-III C-methyltransferase, EC 1.3.1.76
   NAD + Precorrin 2 -> NADH + 2 H+ + Sirohydrochlorin  (cytosol)

18. S-Adenosyl-L-methionine:uroporphyrin-III C-methyltransferase, EC 4.99.1.4
   Sirohydrochlorin + Fe2+ -> 2 H+ + Siroheme  (cytosol)

Genes: 1590_._611_._peg_._2529, 1590_._611_._peg_._948, 1590_._611_._peg_._345, 1590_._611_._peg_._3249, 1590_._611_._peg_._2401

Subsystem: Porphyrin and chlorophyll metabolism